Cardiolipin Biosynthesis CL(16:0/16:0/i-21:0/23:0) (SMP0664108)

Organism: Rattus norvegicus
Category: Metabolite Pathway / Metabolic
Propagated by homology from SMP0223593

Description
Cardiolipin (CL) is an important component of the inner mitochondrial membrane where it constitutes about 20% of the total lipid composition. It is essential for the optimal function of numerous enzymes that are involved in mitochondrial energy metabolism (Wikipedia). Cardiolipin biosynthesis occurs mainly in the mitochondria, but there also exists an alternative synthesis route for CDP-diacylglycerol that takes place in the endoplasmic reticulum. This second route may supplement this pathway. All membrane-localized enzymes are coloured dark green in the image. First, dihydroxyacetone phosphate (or glycerone phosphate) from glycolysis is used by the cytosolic enzyme glycerol-3-phosphate dehydrogenase [NAD(+)] to synthesize sn-glycerol 3-phosphate. Second, the mitochondrial outer membrane enzyme glycerol-3-phosphate acyltransferase esterifies an acyl-group to the sn-1 position of sn-glycerol 3-phosphate to form 1-acyl-sn-glycerol 3-phosphate (lysophosphatidic acid or LPA). Third, the enzyme 1-acyl-sn-glycerol-3-phosphate acyltransferase converts LPA into phosphatidic acid (PA or 1,2-diacyl-sn-glycerol 3-phosphate) by esterifying an acyl-group to the sn-2 position of the glycerol backbone. PA is then transferred to the inner mitochondrial membrane to continue cardiolipin synthesis. Fourth, magnesium-dependent phosphatidate cytidylyltransferase catalyzes the conversion of PA into CDP-diacylglycerol. Fifth, CDP-diacylglycerol--glycerol-3-phosphate 3-phosphatidyltransferase synthesizes phosphatidylglycerophosphate (PGP). Sixth, phosphatidylglycerophosphatase and protein-tyrosine phosphatase dephosphorylates PGP to form phosphatidylglycerol (PG). Last, cardiolipin synthase catalyzes the synthesis of cardiolipin by transferring a phosphatidyl group from a second CDP-diacylglycerol to PG. It requires a divalent metal cation cofactor.

References
PMID 15057822, PMID 22673903, PMID 15489334, PMID 15632090